One subsystem of AGORA2 Escherichia coli DEC15C, a genome-scale metabolic model of Escherichia coli DEC15C, version 2.01: 1150 reactions (part 1 of 6).

- 1,5-Diaminopentane [extracellular space] <-> 1,5-Diaminopentane [periplasm]. 1,5-Diaminopentane diffusion extracellular to periplasm, no gene assigned.
- 1,5-Diaminopentane [cytosol] + H+ [periplasm] + L-lysine [periplasm] <-> 1,5-Diaminopentane [periplasm] + H+ [cytosol] + L-lysine [cytosol]. Lysine/Cadaverine antiporter, periplasmatic, no gene assigned.
- H+ [periplasm] + L-lysine [periplasm] <-> H+ [cytosol] + L-lysine [cytosol]. L-lysine reversible transport via proton symport, periplasmatic, no gene assigned.
- H+ [periplasm] + L-lysine [cytosol] -> H+ [cytosol] + L-lysine [periplasm]. L-lysine transport out via proton antiport (cytoplasm to extracellular), periplasmatic, no gene assigned.
- L-lysine [extracellular space] <-> L-lysine [periplasm]. L-lysine diffusion extracellular to periplasm, no gene assigned.
- 1,5-Diaminopentane [cytosol] -> 1,5-Diaminopentane [periplasm]. 1,5-Diaminopentane (cadaverine) export, periplasmatic, no gene assigned.
- 1-hydroxy S-ibuprofen-glucuronide [extracellular space] <-> 1-hydroxy S-ibuprofen-glucuronide [periplasm]. 1-hydroxy S-ibuprofen-glucuronide diffusion extracellular to periplasm, no gene assigned.
- 1-hydroxy S-ibuprofen-glucuronide [periplasm] + H+ [periplasm] -> 1-hydroxy S-ibuprofen-glucuronide [cytosol] + H+ [cytosol]. Glucuronate transport in via proton symport (in),1-hydroxy S-ibuprofen-glucuronide, periplasmatic, no gene assigned.
- 1-hydroxy S-ibuprofen [cytosol] -> 1-hydroxy S-ibuprofen [periplasm]. beta-glucuronidase reaction product export,1-hydroxy S-ibuprofen, periplasmatic, no gene assigned.
- 1-hydroxy S-ibuprofen [extracellular space] <-> 1-hydroxy S-ibuprofen [periplasm]. 1-hydroxy S-ibuprofen diffusion extracellular to periplasm, no gene assigned.
- 1-OH-midazolam-glucuronide [extracellular space] <-> 1-OH-midazolam-glucuronide [periplasm]. 1-OH-midazolam-glucuronide diffusion extracellular to periplasm, no gene assigned.
- 1-OH-midazolam-glucuronide [periplasm] + H+ [periplasm] -> 1-OH-midazolam-glucuronide [cytosol] + H+ [cytosol]. Glucuronate transport in via proton symport 1-OH-midazolam-glucuronide, periplasmatic, no gene assigned.
- 1-OH-midazolam [cytosol] -> 1-OH-midazolam [periplasm]. beta-glucuronidase reaction product export 1-OH-midazolam, periplasmatic, no gene assigned.
- 1-OH-midazolam [extracellular space] <-> 1-OH-midazolam [periplasm]. 1-OH-midazolam diffusion extracellular to periplasm, no gene assigned.
- 2-Dehydro-3-deoxy-D-gluconate [extracellular space] <-> 2-Dehydro-3-deoxy-D-gluconate [periplasm]. 2-Dehydro-3-deoxy-D-gluconate diffusion extracellular to periplasm, no gene assigned.
- 2-Dehydro-3-deoxy-D-gluconate [periplasm] + H+ [periplasm] <-> 2-Dehydro-3-deoxy-D-gluconate [cytosol] + H+ [cytosol]. 2-dehydro-3-deoxy-D-gluconate transport via proton symport, reversible, periplasmatic, no gene assigned.
- 2-Demethylmenaquinone 8 [extracellular space] <-> 2-Demethylmenaquinone 8 [periplasm]. 2-Demethylmenaquinone 8 diffusion extracellular to periplasm, no gene assigned.
- 2-Demethylmenaquinone 8 [periplasm] + ATP [cytosol] + H2O [cytosol] -> 2-Demethylmenaquinone 8 [cytosol] + ADP [cytosol] + H+ [cytosol] + phosphate [cytosol]. 2-Demethylmenaquinone 8 uptake via ABC transporter, periplasmatic, no gene assigned.
- 2-hydroxy-atorvastatin-acyl-glucuronide [extracellular space] <-> 2-hydroxy-atorvastatin-acyl-glucuronide [periplasm]. 2-hydroxy-atorvastatin-acyl-glucuronide diffusion extracellular to periplasm, no gene assigned.
- 2-hydroxy-atorvastatin-acyl-glucuronide [periplasm] + H+ [periplasm] -> 2-hydroxy-atorvastatin-acyl-glucuronide [cytosol] + H+ [cytosol]. Glucuronate transport in via proton symport 2-hydroxy-atorvastatin-acyl-glucuronide, periplasmatic, no gene assigned.
- 2-hydroxy-atorvastatin-acid / ortho-hydroxy-atorvastatin acid [cytosol] -> 2-hydroxy-atorvastatin-acid / ortho-hydroxy-atorvastatin acid [periplasm]. beta-glucuronidase reaction product export 2-hydroxy-atorvastatin-acid / ortho-hydroxy-atorvastatin acid, periplasmatic, no gene assigned.
- 2-hydroxy-atorvastatin-acid / ortho-hydroxy-atorvastatin acid [extracellular space] <-> 2-hydroxy-atorvastatin-acid / ortho-hydroxy-atorvastatin acid [periplasm]. 2-hydroxy-atorvastatin-acid / ortho-hydroxy-atorvastatin acid diffusion extracellular to periplasm, no gene assigned.
- 2-hydroxy-atorvastatin-lactone-glucuronide [extracellular space] <-> 2-hydroxy-atorvastatin-lactone-glucuronide [periplasm]. 2-hydroxy-atorvastatin-lactone-glucuronide diffusion extracellular to periplasm, no gene assigned.
- 2-hydroxy-atorvastatin-lactone-glucuronide [periplasm] + H+ [periplasm] -> 2-hydroxy-atorvastatin-lactone-glucuronide [cytosol] + H+ [cytosol]. Glucuronate transport in via proton symport 2-hydroxy-atorvastatin-lactone-glucuronide, periplasmatic, no gene assigned.
- 2-hydroxy-atorvastatin-lactone / ortho-hydroxy-atorvastatin lactone [cytosol] -> 2-hydroxy-atorvastatin-lactone / ortho-hydroxy-atorvastatin lactone [periplasm]. beta-glucuronidase reaction product export 2-hydroxy-atorvastatin-lactone / ortho-hydroxy-atorvastatin lactone, periplasmatic, no gene assigned.
- 2-hydroxy-atorvastatin-lactone / ortho-hydroxy-atorvastatin lactone [extracellular space] <-> 2-hydroxy-atorvastatin-lactone / ortho-hydroxy-atorvastatin lactone [periplasm]. 2-hydroxy-atorvastatin-lactone / ortho-hydroxy-atorvastatin lactone diffusion extracellular to periplasm, no gene assigned.
- 2-hydroxy S-ibuprofen-glucuronide [extracellular space] <-> 2-hydroxy S-ibuprofen-glucuronide [periplasm]. 2-hydroxy S-ibuprofen-glucuronide diffusion extracellular to periplasm, no gene assigned.
- 2-hydroxy S-ibuprofen-glucuronide [periplasm] + H+ [periplasm] -> 2-hydroxy S-ibuprofen-glucuronide [cytosol] + H+ [cytosol]. Glucuronate transport in via proton symport (in),2-hydroxy S-ibuprofen-glucuronide, periplasmatic, no gene assigned.
- 2-hydroxy-S-ibuprofen [cytosol] -> 2-hydroxy-S-ibuprofen [periplasm]. beta-glucuronidase reaction product export,2-hydroxy-S-ibuprofen, periplasmatic, no gene assigned.
- 2-hydroxy-S-ibuprofen [extracellular space] <-> 2-hydroxy-S-ibuprofen [periplasm]. 2-hydroxy-S-ibuprofen diffusion extracellular to periplasm, no gene assigned.
- 2-Hydroxyphenylacetate [extracellular space] <-> 2-Hydroxyphenylacetate [periplasm]. 2-Hydroxyphenylacetate diffusion extracellular to periplasm, no gene assigned.
- 2-Hydroxyphenylacetate [periplasm] + H+ [periplasm] <-> 2-Hydroxyphenylacetate [cytosol] + H+ [cytosol]. 2-Hydroxyphenylacetate transport in via proton symport reversible, periplasmatic, no gene assigned.
- 2-Oxobutanoate [extracellular space] <-> 2-Oxobutanoate [periplasm]. 2-Oxobutanoate diffusion extracellular to periplasm, no gene assigned.
- 2-Oxobutanoate [periplasm] + H+ [periplasm] <-> 2-Oxobutanoate [cytosol] + H+ [cytosol]. 2-Oxobutanoate transport via proton symport, reversible, periplasmatic, no gene assigned.
- 2-Hydroxy Carbamazepine Glucuronide [extracellular space] <-> 2-Hydroxy Carbamazepine Glucuronide [periplasm]. 2-Hydroxy Carbamazepine Glucuronide diffusion extracellular to periplasm, no gene assigned.
- 2-Hydroxy Carbamazepine Glucuronide [periplasm] + H+ [periplasm] -> 2-Hydroxy Carbamazepine Glucuronide [cytosol] + H+ [cytosol]. Glucuronate transport in via proton symport 2-Hydroxy Carbamazepine Glucuronide, periplasmatic, no gene assigned.
- 2-Hydroxycarbamazepine [cytosol] -> 2-Hydroxycarbamazepine [periplasm]. beta-glucuronidase reaction product export 2-Hydroxycarbamazepine, periplasmatic, no gene assigned.
- 2-Hydroxycarbamazepine [extracellular space] <-> 2-Hydroxycarbamazepine [periplasm]. 2-Hydroxycarbamazepine diffusion extracellular to periplasm, no gene assigned.
- 2-Hydroxymetronidazole Glucuronide [extracellular space] <-> 2-Hydroxymetronidazole Glucuronide [periplasm]. 2-Hydroxymetronidazole Glucuronide diffusion extracellular to periplasm, no gene assigned.
- 2-Hydroxymetronidazole Glucuronide [periplasm] + H+ [periplasm] -> 2-Hydroxymetronidazole Glucuronide [cytosol] + H+ [cytosol]. Glucuronate transport in via proton symport 2-Hydroxymetronidazole Glucuronide, periplasmatic, no gene assigned.
- 2-Hydroxymetronidazole [cytosol] -> 2-Hydroxymetronidazole [periplasm]. beta-glucuronidase reaction product export 2-Hydroxymetronidazole, periplasmatic, no gene assigned.
- 2-Hydroxymetronidazole [extracellular space] <-> 2-Hydroxymetronidazole [periplasm]. 2-Hydroxymetronidazole diffusion extracellular to periplasm, no gene assigned.
- (3,4-dihydroxyphenyl)acetate [extracellular space] <-> (3,4-dihydroxyphenyl)acetate [periplasm]. (3,4-dihydroxyphenyl)acetate diffusion extracellular to periplasm, no gene assigned.
- (3,4-dihydroxyphenyl)acetate [periplasm] + H+ [periplasm] <-> (3,4-dihydroxyphenyl)acetate [cytosol] + H+ [cytosol]. (3,4-dihydroxyphenyl)acetate transport in via proton symport reversible, periplasmatic, no gene assigned.
- L-dopa [extracellular space] <-> L-dopa [periplasm]. L-dopa diffusion extracellular to periplasm, no gene assigned.
- L-dopa [periplasm] + Dopamine [cytosol] <-> L-dopa [cytosol] + Dopamine [periplasm]. L-Dopa/Dopamine antiport, periplasmatic, no gene assigned.
- Dopamine [extracellular space] <-> Dopamine [periplasm]. Dopamine diffusion extracellular to periplasm, no gene assigned.
- 3-hydroxy S-ibuprofen-glucuronide [extracellular space] <-> 3-hydroxy S-ibuprofen-glucuronide [periplasm]. 3-hydroxy S-ibuprofen-glucuronide diffusion extracellular to periplasm, no gene assigned.
- 3-hydroxy S-ibuprofen-glucuronide [periplasm] + H+ [periplasm] -> 3-hydroxy S-ibuprofen-glucuronide [cytosol] + H+ [cytosol]. Glucuronate transport in via proton symport (in),3-hydroxy S-ibuprofen-glucuronide, periplasmatic, no gene assigned.
- 3-hydroxy S-ibuprofen [cytosol] -> 3-hydroxy S-ibuprofen [periplasm]. beta-glucuronidase reaction product export,3-hydroxy S-ibuprofen, periplasmatic, no gene assigned.
- 3-hydroxy S-ibuprofen [extracellular space] <-> 3-hydroxy S-ibuprofen [periplasm]. 3-hydroxy S-ibuprofen diffusion extracellular to periplasm, no gene assigned.
- 3-Hydroxyphenylacetate [extracellular space] <-> 3-Hydroxyphenylacetate [periplasm]. 3-Hydroxyphenylacetate diffusion extracellular to periplasm, no gene assigned.
- 3-Hydroxyphenylacetate [periplasm] + H+ [periplasm] <-> 3-Hydroxyphenylacetate [cytosol] + H+ [cytosol]. 3-Hydroxyphenylacetate transport in via proton symport reversible, periplasmatic, no gene assigned.
- 3-methoxy-acetaminophen [cytosol] -> 3-methoxy-acetaminophen [periplasm]. beta-glucuronidase reaction product export 3-methoxy-acetaminophen, periplasmatic, no gene assigned.
- 3-methoxy-acetaminophen [extracellular space] <-> 3-methoxy-acetaminophen [periplasm]. 3-methoxy-acetaminophen diffusion extracellular to periplasm, no gene assigned.
- 3-Hydroxy Carbamazepine Glucuronide [extracellular space] <-> 3-Hydroxy Carbamazepine Glucuronide [periplasm]. 3-Hydroxy Carbamazepine Glucuronide diffusion extracellular to periplasm, no gene assigned.
- 3-Hydroxy Carbamazepine Glucuronide [periplasm] + H+ [periplasm] -> 3-Hydroxy Carbamazepine Glucuronide [cytosol] + H+ [cytosol]. Glucuronate transport in via proton symport 3-Hydroxy Carbamazepine Glucuronide, periplasmatic, no gene assigned.
- 3-Hydroxycarbamazepine [cytosol] -> 3-Hydroxycarbamazepine [periplasm]. beta-glucuronidase reaction product export 3-Hydroxycarbamazepine, periplasmatic, no gene assigned.
- 3-Hydroxycarbamazepine [extracellular space] <-> 3-Hydroxycarbamazepine [periplasm]. 3-Hydroxycarbamazepine diffusion extracellular to periplasm, no gene assigned.
- 3-Hydroxydesloratadine Glucuronide [extracellular space] <-> 3-Hydroxydesloratadine Glucuronide [periplasm]. 3-Hydroxydesloratadine Glucuronide diffusion extracellular to periplasm, no gene assigned.
- 3-Hydroxydesloratadine Glucuronide [periplasm] + H+ [periplasm] -> 3-Hydroxydesloratadine Glucuronide [cytosol] + H+ [cytosol]. Glucuronate transport in via proton symport 3-Hydroxydesloratadine Glucuronide, periplasmatic, no gene assigned.
- 3-Hydroxydesloratadine [cytosol] -> 3-Hydroxydesloratadine [periplasm]. beta-glucuronidase reaction product export 3-Hydroxydesloratadine, periplasmatic, no gene assigned.
- 3-Hydroxydesloratadine [extracellular space] <-> 3-Hydroxydesloratadine [periplasm]. 3-Hydroxydesloratadine diffusion extracellular to periplasm, no gene assigned.
- 3-Hydroxy N-Desethylamiodarone Glucuronide (3-Hydroxy_MDEA_Glc) (M15) [extracellular space] <-> 3-Hydroxy N-Desethylamiodarone Glucuronide (3-Hydroxy_MDEA_Glc) (M15) [periplasm]. 3-Hydroxy N-Desethylamiodarone Glucuronide (3-Hydroxy_MDEA_Glc) (M15) diffusion extracellular to periplasm, no gene assigned.
- 3-Hydroxy N-Desethylamiodarone Glucuronide (3-Hydroxy_MDEA_Glc) (M15) [periplasm] + H+ [periplasm] -> 3-Hydroxy N-Desethylamiodarone Glucuronide (3-Hydroxy_MDEA_Glc) (M15) [cytosol] + H+ [cytosol]. Glucuronate transport in via proton symport 3-Hydroxy N-Desethylamiodarone Glucuronide (3-Hydroxy_MDEA_Glc) (M15), periplasmatic, no gene assigned.
- 3-Hydroxy N-Desethylamiodarone (3-Hydroxy_MDEA) (M8) [cytosol] -> 3-Hydroxy N-Desethylamiodarone (3-Hydroxy_MDEA) (M8) [periplasm]. beta-glucuronidase reaction product export 3-Hydroxy N-Desethylamiodarone (3-Hydroxy_MDEA) (M8), periplasmatic, no gene assigned.
- 3-Hydroxy N-Desethylamiodarone (3-Hydroxy_MDEA) (M8) [extracellular space] <-> 3-Hydroxy N-Desethylamiodarone (3-Hydroxy_MDEA) (M8) [periplasm]. 3-Hydroxy N-Desethylamiodarone (3-Hydroxy_MDEA) (M8) diffusion extracellular to periplasm, no gene assigned.
- 3-Hydroxymorphinan O-Glucuronide [extracellular space] <-> 3-Hydroxymorphinan O-Glucuronide [periplasm]. 3-Hydroxymorphinan O-Glucuronide diffusion extracellular to periplasm, no gene assigned.
- 3-Hydroxymorphinan O-Glucuronide [periplasm] + H+ [periplasm] -> 3-Hydroxymorphinan O-Glucuronide [cytosol] + H+ [cytosol]. Glucuronate transport in via proton symport 3-Hydroxymorphinan O-Glucuronide, periplasmatic, no gene assigned.
- 3-Hydroxymorphinan [cytosol] -> 3-Hydroxymorphinan [periplasm]. beta-glucuronidase reaction product export 3-Hydroxymorphinan, periplasmatic, no gene assigned.
- 3-Hydroxymorphinan [extracellular space] <-> 3-Hydroxymorphinan [periplasm]. 3-Hydroxymorphinan diffusion extracellular to periplasm, no gene assigned.
- 4-Aminobutanoate [extracellular space] <-> 4-Aminobutanoate [periplasm]. 4-Aminobutanoate diffusion extracellular to periplasm, no gene assigned.
- 4-Aminobutanoate [periplasm] + H+ [periplasm] -> 4-Aminobutanoate [cytosol] + H+ [cytosol]. 4-aminobutyrate reversible transport in via proton symport, irreversible, periplasmatic, no gene assigned.
- 4-Aminobutanoate [cytosol] + L-glutamate [periplasm] <-> 4-Aminobutanoate [periplasm] + L-glutamate [cytosol]. 4-aminobutyrate/glutamate antiport, periplasmatic, no gene assigned.
- 4-Aminobenzoate [extracellular space] <-> 4-Aminobenzoate [periplasm]. 4-Aminobenzoate diffusion extracellular to periplasm, no gene assigned.
- 4-Aminobenzoate [periplasm] + H+ [periplasm] -> 4-Aminobenzoate [cytosol] + H+ [cytosol]. 4-aminobenzoic acid transport via proton symport, periplasmatic, no gene assigned.
- 4-Dehydroxytempol 1-O-Glucuronide [extracellular space] <-> 4-Dehydroxytempol 1-O-Glucuronide [periplasm]. 4-Dehydroxytempol 1-O-Glucuronide diffusion extracellular to periplasm, no gene assigned.
- 4-Dehydroxytempol 1-O-Glucuronide [periplasm] + H+ [periplasm] -> 4-Dehydroxytempol 1-O-Glucuronide [cytosol] + H+ [cytosol]. Glucuronate transport in via proton symport 4-Dehydroxytempol 1-O-Glucuronide, periplasmatic, no gene assigned.
- 4-Dehydroxytempol [cytosol] -> 4-Dehydroxytempol [periplasm]. beta-glucuronidase reaction product export 4-Dehydroxytempol, periplasmatic, no gene assigned.
- 4-Dehydroxytempol [extracellular space] <-> 4-Dehydroxytempol [periplasm]. 4-Dehydroxytempol diffusion extracellular to periplasm, no gene assigned.
- 4-OH-midazolam-glucuronide [extracellular space] <-> 4-OH-midazolam-glucuronide [periplasm]. 4-OH-midazolam-glucuronide diffusion extracellular to periplasm, no gene assigned.
- 4-OH-midazolam-glucuronide [periplasm] + H+ [periplasm] -> 4-OH-midazolam-glucuronide [cytosol] + H+ [cytosol]. Glucuronate transport in via proton symport 4-OH-midazolam-glucuronide, periplasmatic, no gene assigned.
- (4-hydroxyphenyl)acetaldehyde [extracellular space] <-> (4-hydroxyphenyl)acetaldehyde [periplasm]. (4-hydroxyphenyl)acetaldehyde diffusion extracellular to periplasm, no gene assigned.
- (4-hydroxyphenyl)acetaldehyde [periplasm] + H+ [periplasm] <-> (4-hydroxyphenyl)acetaldehyde [cytosol] + H+ [cytosol]. (4-hydroxyphenyl)acetaldehyde transport in via proton symport reversible, periplasmatic, no gene assigned.
- 4-OH-midazolam [cytosol] -> 4-OH-midazolam [periplasm]. beta-glucuronidase reaction product export 4-OH-midazolam, periplasmatic, no gene assigned.
- 4-OH-midazolam [extracellular space] <-> 4-OH-midazolam [periplasm]. 4-OH-midazolam diffusion extracellular to periplasm, no gene assigned.
- 4-Hydroxydiclofenac Glucuronide [extracellular space] <-> 4-Hydroxydiclofenac Glucuronide [periplasm]. 4-Hydroxydiclofenac Glucuronide diffusion extracellular to periplasm, no gene assigned.
- 4-Hydroxydiclofenac Glucuronide [periplasm] + H+ [periplasm] -> 4-Hydroxydiclofenac Glucuronide [cytosol] + H+ [cytosol]. Glucuronate transport in via proton symport 4-Hydroxydiclofenac Glucuronide, periplasmatic, no gene assigned.
- 4-Hydroxydiclofenac [cytosol] -> 4-Hydroxydiclofenac [periplasm]. beta-glucuronidase reaction product export 4-Hydroxydiclofenac, periplasmatic, no gene assigned.
- 4-Hydroxydiclofenac [extracellular space] <-> 4-Hydroxydiclofenac [periplasm]. 4-Hydroxydiclofenac diffusion extracellular to periplasm, no gene assigned.
- 4-Hydroxybenzyl Ketoprofen Glucuronide [extracellular space] <-> 4-Hydroxybenzyl Ketoprofen Glucuronide [periplasm]. 4-Hydroxybenzyl Ketoprofen Glucuronide diffusion extracellular to periplasm, no gene assigned.
- 4-Hydroxybenzyl Ketoprofen Glucuronide [periplasm] + H+ [periplasm] -> 4-Hydroxybenzyl Ketoprofen Glucuronide [cytosol] + H+ [cytosol]. Glucuronate transport in via proton symport 4-Hydroxybenzyl Ketoprofen Glucuronide, periplasmatic, no gene assigned.
- 4-Hydroxybenzyl Ketoprofen [cytosol] -> 4-Hydroxybenzyl Ketoprofen [periplasm]. beta-glucuronidase reaction product export 4-Hydroxybenzyl Ketoprofen, periplasmatic, no gene assigned.
- 4-Hydroxybenzyl Ketoprofen [extracellular space] <-> 4-Hydroxybenzyl Ketoprofen [periplasm]. 4-Hydroxybenzyl Ketoprofen diffusion extracellular to periplasm, no gene assigned.
- 4-Hydroxy Levamisole Glucuronide [extracellular space] <-> 4-Hydroxy Levamisole Glucuronide [periplasm]. 4-Hydroxy Levamisole Glucuronide diffusion extracellular to periplasm, no gene assigned.
- 4-Hydroxy Levamisole Glucuronide [periplasm] + H+ [periplasm] -> 4-Hydroxy Levamisole Glucuronide [cytosol] + H+ [cytosol]. Glucuronate transport in via proton symport 4-Hydroxy Levamisole Glucuronide, periplasmatic, no gene assigned.
- 4-Hydroxy Levamisole (M1) [cytosol] -> 4-Hydroxy Levamisole (M1) [periplasm]. beta-glucuronidase reaction product export 4-Hydroxy Levamisole (M1), periplasmatic, no gene assigned.
- 4-Hydroxy Levamisole (M1) [extracellular space] <-> 4-Hydroxy Levamisole (M1) [periplasm]. 4-Hydroxy Levamisole (M1) diffusion extracellular to periplasm, no gene assigned.
- 4-Hydroxymethamphetamine Glucuronide [extracellular space] <-> 4-Hydroxymethamphetamine Glucuronide [periplasm]. 4-Hydroxymethamphetamine Glucuronide diffusion extracellular to periplasm, no gene assigned.
- 4-Hydroxymethamphetamine Glucuronide [periplasm] + H+ [periplasm] -> 4-Hydroxymethamphetamine Glucuronide [cytosol] + H+ [cytosol]. Glucuronate transport in via proton symport 4-Hydroxymethamphetamine Glucuronide, periplasmatic, no gene assigned.
- 4-Hydroxymethamphetamine [cytosol] -> 4-Hydroxymethamphetamine [periplasm]. beta-glucuronidase reaction product export 4-Hydroxymethamphetamine, periplasmatic, no gene assigned.
- 4-Hydroxymethamphetamine [extracellular space] <-> 4-Hydroxymethamphetamine [periplasm]. 4-Hydroxymethamphetamine diffusion extracellular to periplasm, no gene assigned.
- 4-Hydroxypropranolol Glucuronide [extracellular space] <-> 4-Hydroxypropranolol Glucuronide [periplasm]. 4-Hydroxypropranolol Glucuronide diffusion extracellular to periplasm, no gene assigned.
- 4-Hydroxypropranolol Glucuronide [periplasm] + H+ [periplasm] -> 4-Hydroxypropranolol Glucuronide [cytosol] + H+ [cytosol]. Glucuronate transport in via proton symport 4-Hydroxypropranolol Glucuronide, periplasmatic, no gene assigned.
- 4-Hydroxypropanolol [cytosol] -> 4-Hydroxypropanolol [periplasm]. beta-glucuronidase reaction product export 4-Hydroxypropanolol, periplasmatic, no gene assigned.
- 4-Hydroxypropanolol [extracellular space] <-> 4-Hydroxypropanolol [periplasm]. 4-Hydroxypropanolol diffusion extracellular to periplasm, no gene assigned.
- 4-Hydroxy Triazolam Glucuronide [extracellular space] <-> 4-Hydroxy Triazolam Glucuronide [periplasm]. 4-Hydroxy Triazolam Glucuronide diffusion extracellular to periplasm, no gene assigned.
- 4-Hydroxy Triazolam Glucuronide [periplasm] + H+ [periplasm] -> 4-Hydroxy Triazolam Glucuronide [cytosol] + H+ [cytosol]. Glucuronate transport in via proton symport 4-Hydroxy Triazolam Glucuronide, periplasmatic, no gene assigned.
- 4-Hydroxytriazolam [cytosol] -> 4-Hydroxytriazolam [periplasm]. beta-glucuronidase reaction product export 4-Hydroxytriazolam, periplasmatic, no gene assigned.
- 4-Hydroxytriazolam [extracellular space] <-> 4-Hydroxytriazolam [periplasm]. 4-Hydroxytriazolam diffusion extracellular to periplasm, no gene assigned.
- 4-Hydroxyvoriconazole Glucuronide [extracellular space] <-> 4-Hydroxyvoriconazole Glucuronide [periplasm]. 4-Hydroxyvoriconazole Glucuronide diffusion extracellular to periplasm, no gene assigned.
- 4-Hydroxyvoriconazole Glucuronide [periplasm] + H+ [periplasm] -> 4-Hydroxyvoriconazole Glucuronide [cytosol] + H+ [cytosol]. Glucuronate transport in via proton symport 4-Hydroxyvoriconazole Glucuronide, periplasmatic, no gene assigned.
- 4-Hydroxyvoriconazole [cytosol] -> 4-Hydroxyvoriconazole [periplasm]. beta-glucuronidase reaction product export 4-Hydroxyvoriconazole, periplasmatic, no gene assigned.
- 4-Hydroxyvoriconazole [extracellular space] <-> 4-Hydroxyvoriconazole [periplasm]. 4-Hydroxyvoriconazole diffusion extracellular to periplasm, no gene assigned.
- 5-Fluorouracil [extracellular space] <-> 5-Fluorouracil [periplasm]. 5-Fluorouracil diffusion extracellular to periplasm, no gene assigned.
- 5-Fluorouracil [periplasm] <-> 5-Fluorouracil [cytosol]. 5-Fluorouracil transport via Faciliated Diffusion, periplasmatic, no gene assigned.
- 5-Methyltetrahydrofolate [extracellular space] <-> 5-Methyltetrahydrofolate [periplasm]. 5-Methyltetrahydrofolate diffusion extracellular to periplasm, no gene assigned.
- 5-hydroxy-fluvastatin-glucuronide [extracellular space] <-> 5-hydroxy-fluvastatin-glucuronide [periplasm]. 5-hydroxy-fluvastatin-glucuronide diffusion extracellular to periplasm, no gene assigned.
- 5-hydroxy-fluvastatin-glucuronide [periplasm] + H+ [periplasm] -> 5-hydroxy-fluvastatin-glucuronide [cytosol] + H+ [cytosol]. Glucuronate transport in via proton symport 5-hydroxy-fluvastatin-glucuronide, periplasmatic, no gene assigned.
- 5-hydroxy-fluvastatin [cytosol] -> 5-hydroxy-fluvastatin [periplasm]. beta-glucuronidase reaction product export 5-hydroxy-fluvastatin, periplasmatic, no gene assigned.
- 5-hydroxy-fluvastatin [extracellular space] <-> 5-hydroxy-fluvastatin [periplasm]. 5-hydroxy-fluvastatin diffusion extracellular to periplasm, no gene assigned.
- 5-Hydroxy-Sulfapyridine-O-Glucuronide [extracellular space] <-> 5-Hydroxy-Sulfapyridine-O-Glucuronide [periplasm]. 5-Hydroxy-Sulfapyridine-O-Glucuronide diffusion extracellular to periplasm, no gene assigned.
- 5-Hydroxy-Sulfapyridine-O-Glucuronide [periplasm] + H+ [periplasm] -> 5-Hydroxy-Sulfapyridine-O-Glucuronide [cytosol] + H+ [cytosol]. Glucuronate transport in via proton symport 5-Hydroxy-Sulfapyridine-O-Glucuronide, periplasmatic, no gene assigned.
- 5-Hydroxy-Sulfapyridine [cytosol] -> 5-Hydroxy-Sulfapyridine [periplasm]. beta-glucuronidase reaction product export 5-Hydroxy-Sulfapyridine, periplasmatic, no gene assigned.
- 5-Hydroxy-Sulfapyridine [extracellular space] <-> 5-Hydroxy-Sulfapyridine [periplasm]. 5-Hydroxy-Sulfapyridine diffusion extracellular to periplasm, no gene assigned.
- 6-beta-OH-gliclazide-glucuronide [extracellular space] <-> 6-beta-OH-gliclazide-glucuronide [periplasm]. 6-beta-OH-gliclazide-glucuronide diffusion extracellular to periplasm, no gene assigned.
- 6-beta-OH-gliclazide-glucuronide [periplasm] + H+ [periplasm] -> 6-beta-OH-gliclazide-glucuronide [cytosol] + H+ [cytosol]. Glucuronate transport in via proton symport 6-beta-OH-gliclazide-glucuronide, periplasmatic, no gene assigned.
- 6-beta-OH-gliclazide [cytosol] -> 6-beta-OH-gliclazide [periplasm]. beta-glucuronidase reaction product export 6-beta-OH-gliclazide, periplasmatic, no gene assigned.
- 6-beta-OH-gliclazide [extracellular space] <-> 6-beta-OH-gliclazide [periplasm]. 6-beta-OH-gliclazide diffusion extracellular to periplasm, no gene assigned.
- 6-hydroxy-fluvastatin-glucuronide [extracellular space] <-> 6-hydroxy-fluvastatin-glucuronide [periplasm]. 6-hydroxy-fluvastatin-glucuronide diffusion extracellular to periplasm, no gene assigned.
- 6-hydroxy-fluvastatin-glucuronide [periplasm] + H+ [periplasm] -> 6-hydroxy-fluvastatin-glucuronide [cytosol] + H+ [cytosol]. Glucuronate transport in via proton symport 6-hydroxy-fluvastatin-glucuronide, periplasmatic, no gene assigned.
- 6-hydroxy-fluvastatin [cytosol] -> 6-hydroxy-fluvastatin [periplasm]. beta-glucuronidase reaction product export 6-hydroxy-fluvastatin, periplasmatic, no gene assigned.
- 6-hydroxy-fluvastatin [extracellular space] <-> 6-hydroxy-fluvastatin [periplasm]. 6-hydroxy-fluvastatin diffusion extracellular to periplasm, no gene assigned.
- 7-Aminoclonazepam [extracellular space] <-> 7-Aminoclonazepam [periplasm]. 7-Aminoclonazepam diffusion extracellular to periplasm, no gene assigned.
- 7-beta-OH-gliclazide-glucuronide [extracellular space] <-> 7-beta-OH-gliclazide-glucuronide [periplasm]. 7-beta-OH-gliclazide-glucuronide diffusion extracellular to periplasm, no gene assigned.
- 7-beta-OH-gliclazide-glucuronide [periplasm] + H+ [periplasm] -> 7-beta-OH-gliclazide-glucuronide [cytosol] + H+ [cytosol]. Glucuronate transport in via proton symport (in),7-beta-OH-gliclazide-glucuronide, periplasmatic, no gene assigned.
- 7-beta-OH-gliclazide [cytosol] -> 7-beta-OH-gliclazide [periplasm]. beta-glucuronidase reaction product export,7-beta-OH-gliclazide, periplasmatic, no gene assigned.
- 7-beta-OH-gliclazide [extracellular space] <-> 7-beta-OH-gliclazide [periplasm]. 7-beta-OH-gliclazide diffusion extracellular to periplasm, no gene assigned.
- 7-Dehydrochenodeoxycholate [extracellular space] <-> 7-Dehydrochenodeoxycholate [periplasm]. 7-Dehydrochenodeoxycholate diffusion extracellular to periplasm, no gene assigned.
- 3alpha,12alpha-Dihydroxy-7-oxo-5beta-cholanate [extracellular space] <-> 3alpha,12alpha-Dihydroxy-7-oxo-5beta-cholanate [periplasm]. 3alpha,12alpha-Dihydroxy-7-oxo-5beta-cholanate diffusion extracellular to periplasm, no gene assigned.
- 3alpha,12alpha-Dihydroxy-7-oxo-5beta-cholanate [periplasm] + H+ [periplasm] <-> 3alpha,12alpha-Dihydroxy-7-oxo-5beta-cholanate [cytosol] + H+ [cytosol]. Bile acid transport, 7-Dehydrocholate, periplasmatic, no gene assigned.
- 7-hydroxy-Efavirenz Glucuronide [extracellular space] <-> 7-hydroxy-Efavirenz Glucuronide [periplasm]. 7-hydroxy-Efavirenz Glucuronide diffusion extracellular to periplasm, no gene assigned.
- 7-hydroxy-Efavirenz Glucuronide [periplasm] + H+ [periplasm] -> 7-hydroxy-Efavirenz Glucuronide [cytosol] + H+ [cytosol]. Glucuronate transport in via proton symport 7-hydroxy-Efavirenz Glucuronide, periplasmatic, no gene assigned.
- 7-hydroxy-Efavirenz [cytosol] -> 7-hydroxy-Efavirenz [periplasm]. beta-glucuronidase reaction product export 7-hydroxy-Efavirenz, periplasmatic, no gene assigned.
- 7-hydroxy-Efavirenz [extracellular space] <-> 7-hydroxy-Efavirenz [periplasm]. 7-hydroxy-Efavirenz diffusion extracellular to periplasm, no gene assigned.
- 8,14-Dihydroxyefavirenz Glucuronide [extracellular space] <-> 8,14-Dihydroxyefavirenz Glucuronide [periplasm]. 8,14-Dihydroxyefavirenz Glucuronide diffusion extracellular to periplasm, no gene assigned.
- 8,14-Dihydroxyefavirenz Glucuronide [periplasm] + H+ [periplasm] -> 8,14-Dihydroxyefavirenz Glucuronide [cytosol] + H+ [cytosol]. Glucuronate transport in via proton symport 8 14-Dihydroxyefavirenz Glucuronide, periplasmatic, no gene assigned.
- 8,14-Dihydroxyefavirenz [cytosol] -> 8,14-Dihydroxyefavirenz [periplasm]. beta-glucuronidase reaction product export 8 14-Dihydroxyefavirenz, periplasmatic, no gene assigned.
- 8,14-Dihydroxyefavirenz [extracellular space] <-> 8,14-Dihydroxyefavirenz [periplasm]. 8,14-Dihydroxyefavirenz diffusion extracellular to periplasm, no gene assigned.
- 8-hydroxy-Efavirenz Glucuronide [extracellular space] <-> 8-hydroxy-Efavirenz Glucuronide [periplasm]. 8-hydroxy-Efavirenz Glucuronide diffusion extracellular to periplasm, no gene assigned.
- 8-hydroxy-Efavirenz Glucuronide [periplasm] + H+ [periplasm] -> 8-hydroxy-Efavirenz Glucuronide [cytosol] + H+ [cytosol]. Glucuronate transport in via proton symport 8-hydroxy-Efavirenz Glucuronide, periplasmatic, no gene assigned.
- 8-hydroxy-Efavirenz [cytosol] -> 8-hydroxy-Efavirenz [periplasm]. beta-glucuronidase reaction product export 8-hydroxy-Efavirenz, periplasmatic, no gene assigned.
- 8-hydroxy-Efavirenz [extracellular space] <-> 8-hydroxy-Efavirenz [periplasm]. 8-hydroxy-Efavirenz diffusion extracellular to periplasm, no gene assigned.
- Acetaldehyde [extracellular space] <-> Acetaldehyde [periplasm]. acetaldehyde diffusion extracellular to periplasm, no gene assigned.
- Acetaldehyde [periplasm] <-> Acetaldehyde [cytosol]. Acetaldehyde Reversible Transport, periplasmatic, no gene assigned.
- N-acetyl-D-glucosamine [extracellular space] <-> N-acetyl-D-glucosamine [periplasm]. N-acetyl-D-glucosamine diffusion extracellular to periplasm, no gene assigned.
- N-acetyl-D-glucosamine [periplasm] + Phosphoenolpyruvate [cytosol] -> N-acetyl-D-glucosamine 6-phosphate(2-) [cytosol] + Pyruvate [cytosol]. N-Acetyl-D-glucosamine transport via PEP:Pyr PTS, periplasmatic, no gene assigned.
- Acetaminophen glucuronide [extracellular space] <-> Acetaminophen glucuronide [periplasm]. Acetaminophen glucuronide diffusion extracellular to periplasm, no gene assigned.
- Acetaminophen glucuronide [periplasm] + H+ [periplasm] -> Acetaminophen glucuronide [cytosol] + H+ [cytosol]. Glucuronate transport in via proton symport Acetaminophen glucuronide, periplasmatic, no gene assigned.
- Acetaminophen Glucuronide [extracellular space] <-> Acetaminophen Glucuronide [periplasm]. Acetaminophen Glucuronide diffusion extracellular to periplasm, no gene assigned.
- Acetaminophen Glucuronide [periplasm] + H+ [periplasm] -> Acetaminophen Glucuronide [cytosol] + H+ [cytosol]. Glucuronate transport in via proton symport Acetaminophen Glucuronide, periplasmatic, no gene assigned.
- acetaminophen/ paracetamol [cytosol] -> acetaminophen/ paracetamol [periplasm]. beta-glucuronidase reaction product export Acetaminophen, periplasmatic, no gene assigned.
- acetaminophen/ paracetamol [extracellular space] <-> acetaminophen/ paracetamol [periplasm]. acetaminophen/ paracetamol diffusion extracellular to periplasm, no gene assigned.
- Acetyl 4-Aminobenzoylglycine Glucuronide [extracellular space] <-> Acetyl 4-Aminobenzoylglycine Glucuronide [periplasm]. Acetyl 4-Aminobenzoylglycine Glucuronide diffusion extracellular to periplasm, no gene assigned.
- Acetyl 4-Aminobenzoylglycine Glucuronide [periplasm] + H+ [periplasm] -> Acetyl 4-Aminobenzoylglycine Glucuronide [cytosol] + H+ [cytosol]. Glucuronate transport in via proton symport Acetyl 4-Aminobenzoylglycine Glucuronide, periplasmatic, no gene assigned.
- Acetyl 4-Aminobenzoylglycine [cytosol] -> Acetyl 4-Aminobenzoylglycine [periplasm]. beta-glucuronidase reaction product export Acetyl 4-Aminobenzoylglycine, periplasmatic, no gene assigned.
- Acetyl 4-Aminobenzoylglycine [extracellular space] <-> Acetyl 4-Aminobenzoylglycine [periplasm]. Acetyl 4-Aminobenzoylglycine diffusion extracellular to periplasm, no gene assigned.
- Acetate [extracellular space] <-> Acetate [periplasm]. acetate diffusion extracellular to periplasm, no gene assigned.
- Acetate [periplasm] <-> Acetate [cytosol]. acetate transporter, periplasmatic, no gene assigned.
- Adenosine [extracellular space] <-> Adenosine [periplasm]. Adenosine diffusion extracellular to periplasm, no gene assigned.
- Adenosine [periplasm] + H+ [periplasm] <-> Adenosine [cytosol] + H+ [cytosol]. Adenosine Transport Cnt3, periplasmatic, no gene assigned.
- Adenosylcobalamin [extracellular space] <-> Adenosylcobalamin [periplasm]. Adenosylcobalamin diffusion extracellular to periplasm, no gene assigned.
- Adenosylcobalamin [periplasm] + ATP [cytosol] + H2O [cytosol] -> Adenosylcobalamin [cytosol] + ADP [cytosol] + H+ [cytosol] + phosphate [cytosol]. Adenosylcobalamin transport via ABC system, periplasmatic, no gene assigned.
- Adenosylcobalamin [cytosol] -> Adenosylcobalamin [periplasm]. Release of B12 by SIMPle Diffusion, periplasmatic, no gene assigned.
- 2-Oxoglutarate [extracellular space] <-> 2-Oxoglutarate [periplasm]. 2-Oxoglutarate diffusion extracellular to periplasm, no gene assigned.
- 2-Oxoglutarate [periplasm] + H+ [periplasm] <-> 2-Oxoglutarate [cytosol] + H+ [cytosol]. 2-oxoglutarate reversible transport via symport, periplasmatic, no gene assigned.
- L-alanyl-L-aspartate [extracellular space] <-> L-alanyl-L-aspartate [periplasm]. L-alanyl-L-aspartate diffusion extracellular to periplasm, no gene assigned.

Subsystem: Transport, periplasmatic